Path2Models BMID000000142230: genome-scale metabolic model of Sinorhizobium meliloti (strain BL225C)
Generated automatically from KEGG and MetaCyc with the SuBliMinaL Toolbox for the Path2Models project (PMID 24180668). The file also holds 1194 placeholder transport steps without genes, one for each metabolite, which are not listed.

The model has 1220 reactions, 2330 metabolites and 950 genes. Metabolites by compartment: intracellular 1149, extracellular 1148, biomass 33.
The model assigns no subsystems; reactions are grouped by the KEGG pathway of their KEGG reaction, so a group may be only a fragment of its pathway. Arrows are two-way because the pipeline did not curate directions.

Subsystems (reactions, genes):
- Purine metabolism: 96, 96
- Pyrimidine metabolism: 55, 47
- Arginine and proline metabolism: 54, 67
- Glycine, serine and threonine metabolism: 44, 63
- Porphyrin and chlorophyll metabolism: 44, 37
- Fatty acid biosynthesis: 43, 24
- Glycolysis / Gluconeogenesis: 42, 54
- Pyruvate metabolism: 42, 61
- Glyoxylate and dicarboxylate metabolism: 35, 68
- Amino sugar and nucleotide sugar metabolism: 34, 40
- Carbon fixation pathways in prokaryotes: 33, 68
- Valine, leucine and isoleucine degradation: 32, 39
- Phenylalanine, tyrosine and tryptophan biosynthesis: 32, 24
- Methane metabolism: 31, 70
- Alanine, aspartate and glutamate metabolism: 31, 44
- Cysteine and methionine metabolism: 31, 25
- Pentose phosphate pathway: 30, 39
- Glycerophospholipid metabolism: 28, 24
- Starch and sucrose metabolism: 27, 31
- Nitrogen metabolism: 27, 32
- Folate biosynthesis: 27, 17
- Citrate cycle (TCA cycle): 26, 32
- One carbon pool by folate: 26, 22
- Valine, leucine and isoleucine biosynthesis: 24, 21
- Reactions with no subsystem: 23, 55
- Fatty acid degradation: 23, 21
- Aminoacyl-tRNA biosynthesis: 23, 29
- Carbon fixation in photosynthetic organisms: 22, 31
- Galactose metabolism: 22, 23
- Propanoate metabolism: 21, 33
- Butanoate metabolism: 21, 41
- Nicotinate and nicotinamide metabolism: 21, 19
- Ubiquinone and other terpenoid-quinone biosynthesis: 20, 20
- Phenylalanine metabolism: 19, 34
- Pantothenate and CoA biosynthesis: 18, 23
- Pentose and glucuronate interconversions: 17, 23
- Benzoate degradation: 15, 30
- Terpenoid backbone biosynthesis: 15, 14
- Lysine biosynthesis: 15, 17
- Histidine metabolism: 15, 23
- Vitamin B6 metabolism: 15, 8
- Fructose and mannose metabolism: 14, 16
- Inositol phosphate metabolism: 14, 18
- Glutathione metabolism: 14, 32
- Fatty acid elongation: 14, 12
- Peptidoglycan biosynthesis: 14, 10
- Sulfur metabolism: 13, 13
- Tryptophan metabolism: 12, 21
- Glycerolipid metabolism: 12, 18
- Riboflavin metabolism: 12, 8
- Tyrosine metabolism: 11, 22
- Selenocompound metabolism: 11, 16
- Biosynthesis of unsaturated fatty acids: 10, 21
- beta-Alanine metabolism: 10, 15
- Cyanoamino acid metabolism: 10, 8
- Lipopolysaccharide biosynthesis: 10, 9
- Thiamine metabolism: 10, 9
- Biotin metabolism: 10, 17
- Ascorbate and aldarate metabolism: 9, 12
- Lysine degradation: 9, 18
- Chlorocyclohexane and chlorobenzene degradation: 9, 11
- Chloroalkane and chloroalkene degradation: 9, 20
- Streptomycin biosynthesis: 9, 18
- Aminobenzoate degradation: 7, 14
- D-Glutamine and D-glutamate metabolism: 7, 18
- Styrene degradation: 7, 7
- Phosphonate and phosphinate metabolism: 7, 11
- Taurine and hypotaurine metabolism: 6, 15
- C5-Branched dibasic acid metabolism: 6, 11
- Dioxin degradation: 5, 9
- Caprolactam degradation: 4, 7
- Polyketide sugar unit biosynthesis: 4, 7
- Sphingolipid metabolism: 4, 7
- Toluene degradation: 4, 8
- Nitrotoluene degradation: 4, 5
- Lipoic acid metabolism: 4, 2
- Phenylpropanoid biosynthesis: 4, 2
- Synthesis and degradation of ketone bodies: 3, 7
- Glucosinolate biosynthesis: 3, 2
- Geraniol degradation: 3, 4
- Tropane, piperidine and pyridine alkaloid biosynthesis: 3, 8
- Fluorobenzoate degradation: 3, 3
- D-Arginine and D-ornithine metabolism: 3, 1
- D-Alanine metabolism: 3, 3
- Butirosin and neomycin biosynthesis: 3, 2
- Limonene and pinene degradation: 3, 6
- Carotenoid biosynthesis: 3, 1
- Novobiocin biosynthesis: 2, 8
- Isoquinoline alkaloid biosynthesis: 2, 7
- Xylene degradation: 2, 9
- Naphthalene degradation: 2, 4
- Glycosphingolipid biosynthesis - ganglio series: 2, 1
- Retinol metabolism: 2, 4
- Glycosaminoglycan degradation: 2, 1
- Atrazine degradation: 1, 3
- Polycyclic aromatic hydrocarbon degradation: 1, 2
- Benzoxazinoid biosynthesis: 1, 1
- Biosynthesis of vancomycin group antibiotics: 1, 3
- Tetracycline biosynthesis: 1, 4
- Aflatoxin biosynthesis: 1, 4
- Biosynthesis of type II polyketide products: 1, 1
- Arachidonic acid metabolism: 1, 1
- Zeatin biosynthesis: 1, 1
- Ethylbenzene degradation: 1, 6
- Biosynthesis of siderophore group nonribosomal peptides: 1, 1
- Penicillin and cephalosporin biosynthesis: 1, 1
- Biosynthesis of ansamycins: 1, 5

Biomass reaction BIOMASS_REACTION: glycine + L-tyrosine zwitterion + L-aspartate(1-) + L-lysinium(1+) + L-threonine zwitterion + L-isoleucine zwitterion + L-leucine zwitterion + L-valine zwitterion + L-argininium(1+) + L-asparagine zwitterion + glutamate(1-) + L-glutamine zwitterion + L-proline + L-histidine zwitterion + L-alanine zwitterion + L-serine + L-cysteine zwitterion + L-methionine zwitterion + L-phenylalanine + L-tryptophan zwitterion + AMP + GMP(3-) + CMP + UMP(2-) + dAMP + dGMP(2-) + dCMP(2-) + dTMP + glycogen + ATP => ADP + phosphate + biomass